A KEGG organism pathway
Organism: Chelativorans sp. BNC1 (Prokaryotes > Bacteria > Alphaproteobacteria > Chelativorans)
The steps and any description are KEGG's general ones. This genome's genes are matched to them by orthology.

Reaction sequence 1 (genes listed for only part of it)
(1) L-Glutamate => L-Glutamyl-tRNA(Glu). tRNA(Glu) + L-Glutamate + ATP <=> L-Glutamyl-tRNA(Glu) + Diphosphate + AMP (R05578, EC 6.1.1.17). Catalysed by glutamyl-tRNA synthetase: Meso_1535, Meso_1645.
(2) L-Glutamyl-tRNA(Glu) => (S)-4-Amino-5-oxopentanoate. Reaction R04109. No gene is listed for this step.
(3) (S)-4-Amino-5-oxopentanoate => 5-Aminolevulinate. Reaction R02272. No gene is listed for this step.
(4) 5-Aminolevulinate => Porphobilinogen. 2 5-Aminolevulinate <=> Porphobilinogen + 2 H2O (R00036, EC 4.2.1.24). Catalysed by porphobilinogen synthase: Meso_1129.
(5) Porphobilinogen => Hydroxymethylbilane. 4 Porphobilinogen + H2O <=> Hydroxymethylbilane + 4 Ammonia (R00084, EC 2.5.1.61). Catalysed by hydroxymethylbilane synthase: Meso_3202.
(6) Hydroxymethylbilane => Uroporphyrinogen III. Hydroxymethylbilane <=> Uroporphyrinogen III + H2O (R03165, EC 4.2.1.75). Catalysed by uroporphyrinogen-III synthase: Meso_3201.
(7) Uroporphyrinogen III => Coproporphyrinogen III. Uroporphyrinogen III <=> Coproporphyrinogen III + 4 CO2 (R03197, EC 4.1.1.37). Catalysed by uroporphyrinogen decarboxylase: Meso_3476.
(8) Coproporphyrinogen III => Protoporphyrinogen IX. Coproporphyrinogen III + Oxygen <=> Protoporphyrinogen IX + 2 CO2 + 2 H2O (R03220, EC 1.3.3.3). Catalysed by coproporphyrinogen III oxidase: Meso_2169. Alternatively: Coproporphyrinogen III + 2 S-Adenosyl-L-methionine <=> Protoporphyrinogen IX + 2 CO2 + 2 L-Methionine + 2 5'-Deoxyadenosine (R06895, EC 1.3.98.3). Catalysed by oxygen-independent coproporphyrinogen III oxidase: Meso_4298.
(9) Protoporphyrinogen IX => Protoporphyrin. Protoporphyrinogen IX + 3 Acceptor <=> Protoporphyrin + 3 Reduced acceptor (R12605, EC 1.3.99.-). Catalysed by protoporphyrinogen IX oxidase: Meso_3475.
(10) Protoporphyrin => Heme. Protoporphyrin + Fe2+ <=> Heme + 2 H+ (R00310, EC 4.98.1.1). Catalysed by protoporphyrin/coproporphyrin ferrochelatase: Meso_2724.

Reaction sequence 2 (genes listed for only part of it)
(1) L-Glutamyl-tRNA(Glu) => (S)-4-Amino-5-oxopentanoate. Reaction R04109. No gene is listed for this step.
(2) (S)-4-Amino-5-oxopentanoate => 5-Aminolevulinate. Reaction R02272. No gene is listed for this step.
(3) 5-Aminolevulinate => Porphobilinogen. Reaction R00036 (Meso_1129), as in step 4 of reaction sequence 1.
(4) Porphobilinogen => Hydroxymethylbilane. Reaction R00084 (Meso_3202), as in step 5 of reaction sequence 1.
(5) Hydroxymethylbilane => Uroporphyrinogen III. Reaction R03165 (Meso_3201), as in step 6 of reaction sequence 1.
(6) Uroporphyrinogen III => Precorrin 2. 2 S-Adenosyl-L-methionine + Uroporphyrinogen III <=> 2 S-Adenosyl-L-homocysteine + Precorrin 2 (R03194, EC 2.1.1.107). Catalysed by uroporphyrin-III C-methyltransferase / precorrin-2 dehydrogenase / sirohydrochlorin ferrochelatase: Meso_3989.
(7) Precorrin 2 => Sirohydrochlorin. Precorrin 2 + NAD+ <=> Sirohydrochlorin + NADH + H+ (R03947, EC 1.3.1.76). Catalysed by uroporphyrin-III C-methyltransferase / precorrin-2 dehydrogenase / sirohydrochlorin ferrochelatase: Meso_3989.
(8) Sirohydrochlorin => Siroheme. Siroheme + 2 H+ <=> Fe2+ + Sirohydrochlorin (R02864, EC 4.99.1.4). Catalysed by uroporphyrin-III C-methyltransferase / precorrin-2 dehydrogenase / sirohydrochlorin ferrochelatase: Meso_3989.

Further reactions
* Hydrogenobyrinate a,c diamide => Cob(II)yrinate a,c diamide. Hydrogenobyrinate a,c diamide + Cobalt ion + ATP + H2O <=> Cob(II)yrinate a,c diamide + Orthophosphate + ADP + H+ (R05227, EC 6.6.1.2). Catalysed by cobaltochelatase CobS: Meso_3069; cobaltochelatase CobT: Meso_3071.
* Cob(II)yrinate a,c diamide => Adenosyl cobyrinate a,c diamide. 2 ATP + 2 Cob(II)yrinate a,c diamide + [Reduced NADPH---hemoprotein reductase] <=> 2 Triphosphate + 2 Adenosyl cobyrinate a,c diamide + [Oxidized NADPH---hemoprotein reductase] (R12184, EC 2.5.1.17). Catalysed by cob(I)alamin adenosyltransferase: Meso_3031.
* Dimethylbenzimidazole => N1-(5-Phospho-alpha-D-ribosyl)-5,6-dimethylbenzimidazole. Nicotinate D-ribonucleotide + Dimethylbenzimidazole <=> Nicotinate + N1-(5-Phospho-alpha-D-ribosyl)-5,6-dimethylbenzimidazole + H+ (R04148, EC 2.4.2.21). Catalysed by nicotinate-nucleotide--dimethylbenzimidazole phosphoribosyltransferase: Meso_1552.
* Coproporphyrin III => Fe-coproporphyrin III. Fe-coproporphyrin III + 2 H+ <=> Coproporphyrin III + Fe2+ (R11329, EC 4.99.1.9). Catalysed by protoporphyrin/coproporphyrin ferrochelatase: Meso_2724.
* Glycine => 5-Aminolevulinate. Succinyl-CoA + Glycine <=> 5-Aminolevulinate + CoA + CO2 (R00830, EC 2.3.1.37). Catalysed by 5-aminolevulinate synthase: Meso_0088.
* Cob(II)yrinate a,c diamide => Cob(I)yrinate a,c diamide. 2 Cob(II)yrinate a,c diamide + Reduced FMN <=> 2 Cob(I)yrinate a,c diamide + FMN + 2 H+ (R05218, EC 1.16.8.-). Catalysed by cob(II)yrinic acid a,c-diamide reductase: Meso_1289.
* Cob(I)yrinate a,c diamide => Adenosyl cobyrinate a,c diamide. Cob(I)yrinate a,c diamide + ATP <=> Adenosyl cobyrinate a,c diamide + Triphosphate (R05220, EC 2.5.1.17). Catalysed by cob(I)alamin adenosyltransferase: Meso_3031.
* Uroporphyrinogen I => Coproporphyrinogen I. Uroporphyrinogen I <=> Coproporphyrinogen I + 4 CO2 (R04972, EC 4.1.1.37). Catalysed by uroporphyrinogen decarboxylase: Meso_3476.
* Fe2+ => Fe3+. Oxygen + 4 Fe2+ + 4 H+ <=> 4 Fe3+ + 2 H2O (R00078, EC 1.16.3.1). Catalysed by bacterioferritin: Meso_4048.
* Heme => Heme O. Heme + H2O + trans,trans-Farnesyl diphosphate <=> Heme O + Diphosphate (R07411, EC 2.5.1.141). Catalysed by heme o synthase: Meso_0743.
* Heme O => Heme A. Heme O + H2O + 2 Acceptor <=> Heme A + 2 Reduced acceptor (R07412, EC 1.17.99.9). Catalysed by heme a synthase: Meso_1160.
* Heme => Biliverdin-IX-delta + Fe2+. Heme + 3 Reduced acceptor + 3 Oxygen <=> Biliverdin-IX-delta + CO + Fe2+ + 3 Acceptor + 3 H2O (R11816, EC 1.14.99.58). Catalysed by heme oxygenase (biliverdin-IX-beta and delta-forming): Meso_2207.
* Heme => Biliverdin-IX-beta + Fe2+. Heme + 3 Reduced acceptor + 3 Oxygen <=> Biliverdin-IX-beta + CO + Fe2+ + 3 Acceptor + 3 H2O (R11817, EC 1.14.99.58). Catalysed by heme oxygenase (biliverdin-IX-beta and delta-forming): Meso_2207.
* Cob(I)alamin => Cobamide coenzyme. ATP + Cob(I)alamin <=> Triphosphate + Cobamide coenzyme (R01492, EC 2.5.1.17). Catalysed by cob(I)alamin adenosyltransferase: Meso_3031.
* Cobinamide => Adenosyl cobinamide. ATP + Cobinamide <=> Triphosphate + Adenosyl cobinamide (R07268, EC 2.5.1.17). Catalysed by cob(I)alamin adenosyltransferase: Meso_3031.

Name of this pathway: Porphyrin metabolism - Chelativorans sp. BNC1
KEGG pathway mes00860
Class: Metabolism > Metabolism of cofactors and vitamins

Porphyrins are a group of chemical compounds with the backbone ring structure consisting of four linked pyrrole units. Metal complexes of porphyrins, as well as those of corrinoids with the one-carbon shorter ring structure, play important biological roles. They include iron-containing heme, magnesium-containing chlorophyll, nickel-containing coenzyme F430 and cobalt-containing cobamide (such as vitamin B12 coenzyme) as shown in this map.
